A KEGG organism pathway
Organism: Francisella tularensis subsp. holarctica VT68 (Prokaryotes > Bacteria > other Gammaproteobacteria > Francisella)
Genes are placed on KEGG's reference pathway by orthology. The organism may not use every step.

Reaction sequence 1:
(1) L-Aspartate => Iminoaspartate. L-Aspartate + Oxygen <=> Iminoaspartate + Hydrogen peroxide (R00481, EC 1.4.3.16). Catalysed by L-aspartate oxidase: nadB (CH67_1778).
(2) Iminoaspartate => Quinolinate. Quinolinate + 2 H2O + Orthophosphate <=> Iminoaspartate + Glycerone phosphate (R04292, EC 2.5.1.72). Catalysed by quinolinate synthase: nadA (CH67_1780).
(3) Quinolinate => Nicotinate D-ribonucleotide. Nicotinate D-ribonucleotide + Diphosphate + CO2 <=> Quinolinate + 5-Phospho-alpha-D-ribose 1-diphosphate (R03348, EC 2.4.2.19). Catalysed by nicotinate-nucleotide pyrophosphorylase (carboxylating): nadC (CH67_1779).
(4) Nicotinate D-ribonucleotide <=> Deamino-NAD+. ATP + Nicotinate D-ribonucleotide <=> Diphosphate + Deamino-NAD+ (R03005, EC 2.7.7.1). Catalysed by bifunctional NMN adenylyltransferase/nudix hydrolase: CH67_753.
(5) Deamino-NAD+ => NAD+. ATP + Deamino-NAD+ + Ammonia <=> AMP + Diphosphate + NAD+ (R00189, EC 6.3.1.5). Catalysed by NAD+ synthase: nadE (CH67_1008).

Further reactions:
* Nicotinate D-ribonucleoside <=> Nicotinate. Nicotinate D-ribonucleoside + Orthophosphate <=> Nicotinate + alpha-D-Ribose 1-phosphate + H+ (R02295, EC 2.4.2.1). Catalysed by purine-nucleoside phosphorylase: deoD (CH67_1859).
* Nicotinamide D-ribonucleotide <=> NAD+. ATP + Nicotinamide D-ribonucleotide <=> Diphosphate + NAD+ (R00137, EC 2.7.7.1). Catalysed by bifunctional NMN adenylyltransferase/nudix hydrolase: CH67_753.
* NAD+ => NADP+. ATP + NAD+ <=> ADP + NADP+ (R00104, EC 2.7.1.23). Catalysed by NAD+ kinase: CH67_942.
* NAD+ <=> NADP+. NADPH + NAD+ <=> NADP+ + NADH (R00112, EC 1.6.1.1). Catalysed by NAD(P) transhydrogenase: CH67_1297.
* Nicotinamide D-ribonucleotide <=> Nicotinamide. Nicotinamide D-ribonucleotide + Diphosphate <=> Nicotinamide + 5-Phospho-alpha-D-ribose 1-diphosphate (R01271, EC 2.4.2.12). Catalysed by nicotinamide phosphoribosyltransferase: CH67_892.
* Nicotinamide-beta-riboside <=> Nicotinamide. Nicotinamide-beta-riboside + Orthophosphate <=> Nicotinamide + alpha-D-Ribose 1-phosphate (R02294, EC 2.4.2.1). Catalysed by purine-nucleoside phosphorylase: deoD.

This pathway is Nicotinate and nicotinamide metabolism - Francisella tularensis subsp. holarctica VT68.
KEGG pathway ftv00760
Class: Metabolism > Metabolism of cofactors and vitamins
